# Biosynthesis of secondary metabolites - Wansuia hejianensis (part 1 of 2)
KEGG pathway whj01110
Organism: Wansuia hejianensis (Prokaryotes > Bacteria > Clostridia > Wansuia)
Genes are placed on KEGG's reference pathway by orthology. The organism may not use every step.
Class: Pathway map

Valine/isoleucine biosynthesis, pyruvate => valine / 2-oxobutanoate => isoleucine (module M00019, complete in this genome):
1) Pyruvate <=> (S)-2-Acetolactate. (S)-2-Acetolactate + CO2 <=> 2 Pyruvate (R00226, EC 2.2.1.6). Catalysed by acetolactate synthase I/II/III large subunit: ilvB (H9Q79_02025), H9Q79_08195; acetolactate synthase I/III small subunit: ilvN (H9Q79_03695).
2) (S)-2-Acetolactate <=> 3-Hydroxy-3-methyl-2-oxobutanoic acid (R05071, EC 1.1.1.86). Catalysed by ketol-acid reductoisomerase: ilvC (H9Q79_03700).
3) 3-Hydroxy-3-methyl-2-oxobutanoic acid <=> (R)-2,3-Dihydroxy-3-methylbutanoate. (R)-2,3-Dihydroxy-3-methylbutanoate + NADP+ <=> 3-Hydroxy-3-methyl-2-oxobutanoic acid + NADPH + H+ (R04440, EC 1.1.1.86). Catalysed by ketol-acid reductoisomerase: ilvC.
* Alternative to steps 2-3: (S)-2-Acetolactate => (R)-2,3-Dihydroxy-3-methylbutanoate. (R)-2,3-Dihydroxy-3-methylbutanoate + NADP+ <=> (S)-2-Acetolactate + NADPH + H+ (R04439, EC 1.1.1.86). Catalysed by ketol-acid reductoisomerase: ilvC.
4) (R)-2,3-Dihydroxy-3-methylbutanoate <=> 3-Methyl-2-oxobutanoic acid. (R)-2,3-Dihydroxy-3-methylbutanoate <=> 3-Methyl-2-oxobutanoic acid + H2O (R04441, EC 4.2.1.9). Catalysed by dihydroxy-acid dehydratase: ilvD (H9Q79_02020).
5) 3-Methyl-2-oxobutanoic acid <=> L-Valine. L-Valine + 2-Oxoglutarate <=> 3-Methyl-2-oxobutanoic acid + L-Glutamate (R01214, EC 2.6.1.42). Catalysed by branched-chain amino acid aminotransferase: H9Q79_05585.
6) New starting compound: 2-Oxobutanoate <=> (S)-2-Aceto-2-hydroxybutanoate. Pyruvate + 2-Oxobutanoate <=> (S)-2-Aceto-2-hydroxybutanoate + CO2 (R08648, EC 2.2.1.6). Catalysed by acetolactate synthase I/II/III large subunit: ilvB, H9Q79_08195; acetolactate synthase I/III small subunit: ilvN.
7) (S)-2-Aceto-2-hydroxybutanoate <=> (R)-3-Hydroxy-3-methyl-2-oxopentanoate (R05069, EC 1.1.1.86). Catalysed by ketol-acid reductoisomerase: ilvC.
8) (R)-3-Hydroxy-3-methyl-2-oxopentanoate <=> (R)-2,3-Dihydroxy-3-methylpentanoate. (R)-2,3-Dihydroxy-3-methylpentanoate + NADP+ <=> (R)-3-Hydroxy-3-methyl-2-oxopentanoate + NADPH + H+ (R05068, EC 1.1.1.86). Catalysed by ketol-acid reductoisomerase: ilvC.
9) (R)-2,3-Dihydroxy-3-methylpentanoate <=> (S)-3-Methyl-2-oxopentanoic acid. (R)-2,3-Dihydroxy-3-methylpentanoate <=> (S)-3-Methyl-2-oxopentanoic acid + H2O (R05070, EC 4.2.1.9). Catalysed by dihydroxy-acid dehydratase: ilvD.
10) (S)-3-Methyl-2-oxopentanoic acid <=> L-Isoleucine. L-Isoleucine + 2-Oxoglutarate <=> (S)-3-Methyl-2-oxopentanoic acid + L-Glutamate (R02199, EC 2.6.1.42). Catalysed by branched-chain amino acid aminotransferase: H9Q79_05585.

Lysine biosynthesis, DAP aminotransferase pathway, aspartate => lysine (module M00527, complete in this genome):
1) L-Aspartate <=> 4-Phospho-L-aspartate. ATP + L-Aspartate <=> ADP + 4-Phospho-L-aspartate (R00480, EC 2.7.2.4). Catalysed by aspartate kinase: H9Q79_05555.
2) 4-Phospho-L-aspartate <=> L-Aspartate 4-semialdehyde. L-Aspartate 4-semialdehyde + Orthophosphate + NADP+ <=> 4-Phospho-L-aspartate + NADPH + H+ (R02291, EC 1.2.1.11). Catalysed by aspartate-semialdehyde dehydrogenase: asd (H9Q79_02550).
3) L-Aspartate 4-semialdehyde <=> (2S,4S)-4-Hydroxy-2,3,4,5-tetrahydrodipicolinate. L-Aspartate 4-semialdehyde + Pyruvate <=> (2S,4S)-4-Hydroxy-2,3,4,5-tetrahydrodipicolinate + H2O (R10147, EC 4.3.3.7). Catalysed by 4-hydroxy-tetrahydrodipicolinate synthase: H9Q79_02410, H9Q79_16040, H9Q79_16620.
4) (2S,4S)-4-Hydroxy-2,3,4,5-tetrahydrodipicolinate <=> 2,3,4,5-Tetrahydrodipicolinate. 2,3,4,5-Tetrahydrodipicolinate + NAD+ + H2O <=> (2S,4S)-4-Hydroxy-2,3,4,5-tetrahydrodipicolinate + NADH + H+ (R04198, EC 1.17.1.8). Catalysed by 4-hydroxy-tetrahydrodipicolinate reductase: H9Q79_16045. Alternatively: 2,3,4,5-Tetrahydrodipicolinate + NADP+ + H2O <=> (2S,4S)-4-Hydroxy-2,3,4,5-tetrahydrodipicolinate + NADPH + H+ (R04199, EC 1.17.1.8). Catalysed by 4-hydroxy-tetrahydrodipicolinate reductase: H9Q79_16045.
5) 2,3,4,5-Tetrahydrodipicolinate <=> LL-2,6-Diaminoheptanedioate. LL-2,6-Diaminoheptanedioate + 2-Oxoglutarate <=> 2,3,4,5-Tetrahydrodipicolinate + L-Glutamate + H2O (R07613, EC 2.6.1.83). Catalysed by LL-diaminopimelate aminotransferase: H9Q79_04310, H9Q79_05560.
6) LL-2,6-Diaminoheptanedioate <=> meso-2,6-Diaminoheptanedioate (R02735, EC 5.1.1.7). Catalysed by diaminopimelate epimerase: H9Q79_15220.
7) meso-2,6-Diaminoheptanedioate <=> L-Lysine. meso-2,6-Diaminoheptanedioate <=> L-Lysine + CO2 (R00451, EC 4.1.1.20). Catalysed by diaminopimelate decarboxylase: H9Q79_16825.

Tryptophan biosynthesis, chorismate => tryptophan (module M00023, complete in this genome):
1) Chorismate <=> Anthranilate. Chorismate + Ammonia <=> Anthranilate + Pyruvate + H2O (R00985, EC 4.1.3.27). Catalysed by anthranilate synthase component I: trpE (H9Q79_00530); anthranilate synthase component II: H9Q79_00535. Alternatively: Chorismate + L-Glutamine <=> Anthranilate + Pyruvate + L-Glutamate (R00986, EC 4.1.3.27). Catalysed by anthranilate synthase component I: trpE; anthranilate synthase component II: H9Q79_00535.
2) Anthranilate <=> N-(5-Phospho-D-ribosyl)anthranilate. N-(5-Phospho-D-ribosyl)anthranilate + Diphosphate <=> Anthranilate + 5-Phospho-alpha-D-ribose 1-diphosphate (R01073, EC 2.4.2.18). Catalysed by anthranilate phosphoribosyltransferase: trpD (H9Q79_00540).
3) N-(5-Phospho-D-ribosyl)anthranilate <=> 1-(2-Carboxyphenylamino)-1-deoxy-D-ribulose 5-phosphate (R03509, EC 5.3.1.24). Catalysed by phosphoribosylanthranilate isomerase: H9Q79_00550.
4) 1-(2-Carboxyphenylamino)-1-deoxy-D-ribulose 5-phosphate <=> Indoleglycerol phosphate. 1-(2-Carboxyphenylamino)-1-deoxy-D-ribulose 5-phosphate <=> Indoleglycerol phosphate + CO2 + H2O (R03508, EC 4.1.1.48). Catalysed by indole-3-glycerol phosphate synthase: trpC (H9Q79_00545).
5) Indoleglycerol phosphate <=> L-Tryptophan. L-Serine + Indoleglycerol phosphate <=> L-Tryptophan + D-Glyceraldehyde 3-phosphate + H2O (R02722, EC 4.2.1.20). Catalysed by tryptophan synthase alpha chain: H9Q79_00560; tryptophan synthase beta chain: trpB (H9Q79_00555); tryptophan synthase beta chain: H9Q79_03735.

Leucine biosynthesis, 2-oxoisovalerate => 2-oxoisocaproate (module M00432, complete in this genome):
1) 3-Methyl-2-oxobutanoic acid + Acetyl-CoA <=> alpha-Isopropylmalate. alpha-Isopropylmalate + CoA <=> Acetyl-CoA + 3-Methyl-2-oxobutanoic acid + H2O (R01213, EC 2.3.3.13). Catalysed by 2-isopropylmalate synthase: H9Q79_03830.
2) alpha-Isopropylmalate <=> (2R,3S)-3-Isopropylmalate. alpha-Isopropylmalate <=> 2-Isopropylmaleate + H2O (R03968, EC 4.2.1.33). Catalysed by 3-isopropylmalate/(R)-2-methylmalate dehydratase large subunit: leuC (H9Q79_03710); 3-isopropylmalate/(R)-2-methylmalate dehydratase small subunit: leuD (H9Q79_03715). Then: (2R,3S)-3-Isopropylmalate <=> 2-Isopropylmaleate + H2O (R04001, EC 4.2.1.33). Catalysed by 3-isopropylmalate/(R)-2-methylmalate dehydratase large subunit: leuC; 3-isopropylmalate/(R)-2-methylmalate dehydratase small subunit: leuD.
3) (2R,3S)-3-Isopropylmalate => 4-Methyl-2-oxopentanoate. (2R,3S)-3-Isopropylmalate + NAD+ <=> (2S)-2-Isopropyl-3-oxosuccinate + NADH + H+ (R04426, EC 1.1.1.85). Catalysed by 3-isopropylmalate dehydrogenase: leuB (H9Q79_02015). Then: 4-Methyl-2-oxopentanoate + CO2 <=> (2S)-2-Isopropyl-3-oxosuccinate (R01652). Non-enzymatic.

dTDP-L-Rha biosynthesis, Glc-1P => dTDP-L-Rha (module M00793, complete in this genome):
1) D-Glucose 1-phosphate <=> dTDP-glucose. dTTP + D-Glucose 1-phosphate <=> Diphosphate + dTDP-glucose (R02328, EC 2.7.7.24). Catalysed by glucose-1-phosphate thymidylyltransferase: rfbA (H9Q79_08130).
2) dTDP-glucose <=> dTDP-4-oxo-6-deoxy-D-glucose. dTDP-glucose <=> dTDP-4-oxo-6-deoxy-D-glucose + H2O (R06513, EC 4.2.1.46). Catalysed by dTDP-glucose 4,6-dehydratase: rfbB (H9Q79_08135).
3) dTDP-4-oxo-6-deoxy-D-glucose <=> dTDP-4-dehydro-beta-L-rhamnose (R06514, EC 5.1.3.13). Catalysed by dTDP-4-dehydrorhamnose 3,5-epimerase: rfbC (H9Q79_08125).
4) dTDP-4-dehydro-beta-L-rhamnose <=> dTDP-L-rhamnose. dTDP-L-rhamnose + NADP+ <=> dTDP-4-dehydro-beta-L-rhamnose + NADPH + H+ (R02777, EC 1.1.1.133). Catalysed by dTDP-4-dehydrorhamnose reductase: rfbD (H9Q79_08375).

Cysteine biosynthesis, serine => cysteine (module M00021, complete in this genome):
1) L-Serine <=> O-Acetyl-L-serine. L-Serine + Acetyl-CoA <=> O-Acetyl-L-serine + CoA (R00586, EC 2.3.1.30). Catalysed by serine O-acetyltransferase: H9Q79_16860.
2) O-Acetyl-L-serine + Hydrogen sulfide <=> L-Cysteine. O-Acetyl-L-serine + Hydrogen sulfide <=> L-Cysteine + Acetate (R00897, EC 2.5.1.47). Catalysed by cysteine synthase: cysK (H9Q79_07190), cysK (H9Q79_11095), cysK (H9Q79_16370).

Riboflavin biosynthesis, plants and bacteria, GTP => riboflavin/FMN/FAD (module M00125, partly present):
1) GTP <=> 2,5-Diamino-6-(5-phospho-D-ribosylamino)pyrimidin-4(3H)-one. GTP + 4 H2O <=> Formate + 2,5-Diamino-6-(5-phospho-D-ribosylamino)pyrimidin-4(3H)-one + 2 Orthophosphate (R00425, EC 3.5.4.25). Catalysed by 3,4-dihydroxy 2-butanone 4-phosphate synthase / GTP cyclohydrolase II: H9Q79_09980.
2) 2,5-Diamino-6-(5-phospho-D-ribosylamino)pyrimidin-4(3H)-one <=> 5-Amino-6-(5'-phosphoribosylamino)uracil. 2,5-Diamino-6-(5-phospho-D-ribosylamino)pyrimidin-4(3H)-one + H2O <=> 5-Amino-6-(5'-phosphoribosylamino)uracil + Ammonia (R03459, EC 3.5.4.26). Catalysed by diaminohydroxyphosphoribosylaminopyrimidine deaminase / 5-amino-6-(5-phosphoribosylamino)uracil reductase: ribD (H9Q79_09990).
3) 5-Amino-6-(5'-phosphoribosylamino)uracil <=> 5-Amino-6-(5'-phospho-D-ribitylamino)uracil. 5-Amino-6-(5'-phospho-D-ribitylamino)uracil + NADP+ <=> 5-Amino-6-(5'-phosphoribosylamino)uracil + NADPH + H+ (R03458, EC 1.1.1.193). Catalysed by diaminohydroxyphosphoribosylaminopyrimidine deaminase / 5-amino-6-(5-phosphoribosylamino)uracil reductase: ribD.
4) 5-Amino-6-(5'-phospho-D-ribitylamino)uracil <=> 5-Amino-6-(1-D-ribitylamino)uracil. Reaction R07280. No gene is listed for this step.
5) New starting compound: D-Ribulose 5-phosphate <=> L-3,4-Dihydroxybutan-2-one 4-phosphate. D-Ribulose 5-phosphate <=> L-3,4-Dihydroxybutan-2-one 4-phosphate + Formate (R07281, EC 4.1.99.12). Catalysed by 3,4-dihydroxy 2-butanone 4-phosphate synthase / GTP cyclohydrolase II: H9Q79_09980.
6) 5-Amino-6-(1-D-ribitylamino)uracil + L-3,4-Dihydroxybutan-2-one 4-phosphate <=> 6,7-Dimethyl-8-(D-ribityl)lumazine. 5-Amino-6-(1-D-ribitylamino)uracil + L-3,4-Dihydroxybutan-2-one 4-phosphate <=> 6,7-Dimethyl-8-(D-ribityl)lumazine + 2 H2O + Orthophosphate (R04457, EC 2.5.1.78). Catalysed by 6,7-dimethyl-8-ribityllumazine synthase: H9Q79_09975.
7) 6,7-Dimethyl-8-(D-ribityl)lumazine <=> Riboflavin. 2 6,7-Dimethyl-8-(D-ribityl)lumazine <=> Riboflavin + 5-Amino-6-(1-D-ribitylamino)uracil (R00066, EC 2.5.1.9). Catalysed by riboflavin synthase: H9Q79_09985.
8) Riboflavin <=> FMN. ATP + Riboflavin <=> ADP + FMN (R00549, EC 2.7.1.26). Catalysed by riboflavin kinase / FMN adenylyltransferase: H9Q79_01875.
9) FMN <=> FAD. ATP + FMN <=> Diphosphate + FAD (R00161, EC 2.7.7.2). Catalysed by riboflavin kinase / FMN adenylyltransferase: H9Q79_01875.

Histidine biosynthesis, PRPP => histidine (module M00026, partly present):
1) 5-Phospho-alpha-D-ribose 1-diphosphate <=> 1-(5-Phospho-D-ribosyl)-ATP. 1-(5-Phospho-D-ribosyl)-ATP + Diphosphate <=> ATP + 5-Phospho-alpha-D-ribose 1-diphosphate (R01071, EC 2.4.2.17). Catalysed by ATP phosphoribosyltransferase: H9Q79_04860; ATP phosphoribosyltransferase regulatory subunit: hisZ (H9Q79_04865).
2) 1-(5-Phospho-D-ribosyl)-ATP <=> Phosphoribosyl-AMP. Reaction R04035. No gene is listed for this step.
3) Phosphoribosyl-AMP <=> 5-(5-Phospho-D-ribosylaminoformimino)-1-(5-phosphoribosyl)-imidazole-4-carboxamide. Reaction R04037. No gene is listed for this step.
4) 5-(5-Phospho-D-ribosylaminoformimino)-1-(5-phosphoribosyl)-imidazole-4-carboxamide <=> N-(5'-Phospho-D-1'-ribulosylformimino)-5-amino-1-(5''-phospho-D-ribosyl)-4-imidazolecarboxamide (R04640, EC 5.3.1.16). Catalysed by phosphoribosylformimino-5-aminoimidazole carboxamide ribotide isomerase: hisA (H9Q79_12965).
5) N-(5'-Phospho-D-1'-ribulosylformimino)-5-amino-1-(5''-phospho-D-ribosyl)-4-imidazolecarboxamide <=> D-erythro-1-(Imidazol-4-yl)glycerol 3-phosphate. N-(5'-Phospho-D-1'-ribulosylformimino)-5-amino-1-(5''-phospho-D-ribosyl)-4-imidazolecarboxamide + L-Glutamine <=> D-erythro-1-(Imidazol-4-yl)glycerol 3-phosphate + 1-(5'-Phosphoribosyl)-5-amino-4-imidazolecarboxamide + L-Glutamate (R04558, EC 4.3.2.10). Catalysed by imidazole glycerol-phosphate synthase subunit HisF: hisF (H9Q79_01975), H9Q79_04845; imidazole glycerol-phosphate synthase subunit HisH: hisH (H9Q79_01970).
6) D-erythro-1-(Imidazol-4-yl)glycerol 3-phosphate <=> 3-(Imidazol-4-yl)-2-oxopropyl phosphate. D-erythro-1-(Imidazol-4-yl)glycerol 3-phosphate <=> 3-(Imidazol-4-yl)-2-oxopropyl phosphate + H2O (R03457, EC 4.2.1.19). Catalysed by imidazoleglycerol-phosphate dehydratase: hisB (H9Q79_04850).
7) 3-(Imidazol-4-yl)-2-oxopropyl phosphate <=> L-Histidinol phosphate. L-Histidinol phosphate + 2-Oxoglutarate <=> 3-(Imidazol-4-yl)-2-oxopropyl phosphate + L-Glutamate (R03243, EC 2.6.1.9). Catalysed by histidinol-phosphate aminotransferase: H9Q79_07420, H9Q79_15180.
8) L-Histidinol phosphate <=> L-Histidinol. L-Histidinol phosphate + H2O <=> L-Histidinol + Orthophosphate (R03013, EC 3.1.3.15). Catalysed by histidinol-phosphatase (PHP family): H9Q79_00930.
9) L-Histidinol <=> L-Histidinal. L-Histidinol + NAD+ <=> L-Histidinal + NADH + H+ (R03012, EC 1.1.1.23). Catalysed by histidinol dehydrogenase: hisD (H9Q79_04855).
10) L-Histidinal <=> L-Histidine. L-Histidinal + H2O + NAD+ <=> L-Histidine + NADH + H+ (R01163, EC 1.1.1.23). Catalysed by histidinol dehydrogenase: hisD.

C5 isoprenoid biosynthesis, non-mevalonate pathway (module M00096, partly present):
1) D-Glyceraldehyde 3-phosphate + Pyruvate <=> 1-Deoxy-D-xylulose 5-phosphate. Pyruvate + D-Glyceraldehyde 3-phosphate <=> 1-Deoxy-D-xylulose 5-phosphate + CO2 (R05636, EC 2.2.1.7). Catalysed by 1-deoxy-D-xylulose-5-phosphate synthase: H9Q79_18110.
2) 1-Deoxy-D-xylulose 5-phosphate <=> 2-C-Methyl-D-erythritol 4-phosphate. 2-C-Methyl-D-erythritol 4-phosphate + NADP+ <=> 1-Deoxy-D-xylulose 5-phosphate + NADPH + H+ (R05688, EC 1.1.1.267). Catalysed by 1-deoxy-D-xylulose-5-phosphate reductoisomerase: H9Q79_05475.
3) 2-C-Methyl-D-erythritol 4-phosphate <=> 4-(Cytidine 5'-diphospho)-2-C-methyl-D-erythritol. 2-C-Methyl-D-erythritol 4-phosphate + CTP <=> 4-(Cytidine 5'-diphospho)-2-C-methyl-D-erythritol + Diphosphate (R05633, EC 2.7.7.60). Catalysed by 2-C-methyl-D-erythritol 4-phosphate cytidylyltransferase: ispD (H9Q79_00615).
4) 4-(Cytidine 5'-diphospho)-2-C-methyl-D-erythritol <=> 2-Phospho-4-(cytidine 5'-diphospho)-2-C-methyl-D-erythritol. 4-(Cytidine 5'-diphospho)-2-C-methyl-D-erythritol + ATP <=> 2-Phospho-4-(cytidine 5'-diphospho)-2-C-methyl-D-erythritol + ADP (R05634, EC 2.7.1.148). Catalysed by 4-diphosphocytidyl-2-C-methyl-D-erythritol kinase: H9Q79_17430.
5) 2-Phospho-4-(cytidine 5'-diphospho)-2-C-methyl-D-erythritol <=> 2-C-Methyl-D-erythritol 2,4-cyclodiphosphate. 2-Phospho-4-(cytidine 5'-diphospho)-2-C-methyl-D-erythritol <=> 2-C-Methyl-D-erythritol 2,4-cyclodiphosphate + CMP (R05637, EC 4.6.1.12). Catalysed by 2-C-methyl-D-erythritol 2,4-cyclodiphosphate synthase: H9Q79_01335.
6) 2-C-Methyl-D-erythritol 2,4-cyclodiphosphate <=> 1-Hydroxy-2-methyl-2-butenyl 4-diphosphate. 2-C-Methyl-D-erythritol 2,4-cyclodiphosphate + 2 Reduced ferredoxin <=> 1-Hydroxy-2-methyl-2-butenyl 4-diphosphate + H2O + 2 Oxidized ferredoxin (R08689, EC 1.17.7.1). Catalysed by (E)-4-hydroxy-3-methylbut-2-enyl-diphosphate synthase: ispG (H9Q79_08035). Alternatively: 1-Hydroxy-2-methyl-2-butenyl 4-diphosphate + H2O + Oxidized flavodoxin <=> 2-C-Methyl-D-erythritol 2,4-cyclodiphosphate + Reduced flavodoxin (R10859, EC 1.17.7.3). Catalysed by (E)-4-hydroxy-3-methylbut-2-enyl-diphosphate synthase: ispG.
7) 1-Hydroxy-2-methyl-2-butenyl 4-diphosphate <=> Isopentenyl diphosphate. 1-Hydroxy-2-methyl-2-butenyl 4-diphosphate + 2 Reduced ferredoxin + 2 H+ <=> Isopentenyl diphosphate + 2 Oxidized ferredoxin + H2O (R05884, EC 1.17.7.4). Catalysed by 4-hydroxy-3-methylbut-2-en-1-yl diphosphate reductase: ispH (H9Q79_05145).
8) Isopentenyl diphosphate <=> Dimethylallyl diphosphate. Reaction R01123. No gene is listed for this step.

Heme biosynthesis, plants and bacteria, glutamate => heme (module M00121, partly present):
1) L-Glutamate <=> L-Glutamyl-tRNA(Glu). tRNA(Glu) + L-Glutamate + ATP <=> L-Glutamyl-tRNA(Glu) + Diphosphate + AMP (R05578, EC 6.1.1.17). Catalysed by glutamyl-tRNA synthetase: H9Q79_02350.
2) L-Glutamyl-tRNA(Glu) <=> (S)-4-Amino-5-oxopentanoate. L-Glutamyl-tRNA(Glu) + NADPH + H+ <=> (S)-4-Amino-5-oxopentanoate + tRNA(Glu) + NADP+ (R04109, EC 1.2.1.70). Catalysed by glutamyl-tRNA reductase: hemA (H9Q79_03980).
3) (S)-4-Amino-5-oxopentanoate <=> 5-Aminolevulinate. 5-Aminolevulinate <=> (S)-4-Amino-5-oxopentanoate (R02272, EC 5.4.3.8). Catalysed by glutamate-1-semialdehyde 2,1-aminomutase: hemL (H9Q79_04005), H9Q79_05895, H9Q79_16525.
4) 5-Aminolevulinate <=> Porphobilinogen. 2 5-Aminolevulinate <=> Porphobilinogen + 2 H2O (R00036, EC 4.2.1.24). Catalysed by porphobilinogen synthase: hemB (H9Q79_04000).
5) Porphobilinogen <=> Hydroxymethylbilane. 4 Porphobilinogen + H2O <=> Hydroxymethylbilane + 4 Ammonia (R00084, EC 2.5.1.61). Catalysed by hydroxymethylbilane synthase: hemC (H9Q79_03990).
6) Hydroxymethylbilane <=> Uroporphyrinogen III. Hydroxymethylbilane <=> Uroporphyrinogen III + H2O (R03165, EC 4.2.1.75). Catalysed by uroporphyrinogen III methyltransferase / synthase: cobA (H9Q79_03995).
7) Uroporphyrinogen III <=> Coproporphyrinogen III. Uroporphyrinogen III <=> Coproporphyrinogen III + 4 CO2 (R03197, EC 4.1.1.37). Catalysed by uroporphyrinogen decarboxylase: H9Q79_01940, H9Q79_11625, H9Q79_12025, H9Q79_12365, H9Q79_15235, H9Q79_16765, H9Q79_16780, H9Q79_17105.
8) Coproporphyrinogen III <=> Protoporphyrinogen IX. Reaction R03220 or R06895. No gene is listed for this step.
9) Protoporphyrinogen IX => Protoporphyrin. Reaction R03222 or R09489 or R12605. No gene is listed for this step.
10) Protoporphyrin <=> Heme. Reaction R00310. No gene is listed for this step.

Siroheme biosynthesis, glutamyl-tRNA => siroheme (module M00846, partly present):
1) L-Glutamyl-tRNA(Glu) <=> (S)-4-Amino-5-oxopentanoate. Reaction R04109 (hemA), as in step 2 of module M00121.
2) (S)-4-Amino-5-oxopentanoate <=> 5-Aminolevulinate. Reaction R02272 (hemL, H9Q79_05895, H9Q79_16525), as in step 3 of module M00121.
3) 5-Aminolevulinate <=> Porphobilinogen. Reaction R00036 (hemB), as in step 4 of module M00121.
4) Porphobilinogen <=> Hydroxymethylbilane. Reaction R00084 (hemC), as in step 5 of module M00121.
5) Hydroxymethylbilane <=> Uroporphyrinogen III. Reaction R03165 (cobA), as in step 6 of module M00121.
6) Uroporphyrinogen III <=> Precorrin 2. 2 S-Adenosyl-L-methionine + Uroporphyrinogen III <=> 2 S-Adenosyl-L-homocysteine + Precorrin 2 (R03194, EC 2.1.1.107). Catalysed by uroporphyrinogen III methyltransferase / synthase: cobA.
7) Precorrin 2 <=> Sirohydrochlorin. Precorrin 2 + NAD+ <=> Sirohydrochlorin + NADH + H+ (R03947, EC 1.3.1.76). Catalysed by precorrin-2 dehydrogenase: H9Q79_03985.
8) Sirohydrochlorin <=> Siroheme. Reaction R02864. No gene is listed for this step.

Shikimate pathway, phosphoenolpyruvate + erythrose-4P => chorismate (module M00022, partly present):
1) Phosphoenolpyruvate + D-Erythrose 4-phosphate <=> 2-Dehydro-3-deoxy-D-arabino-heptonate 7-phosphate. Phosphoenolpyruvate + D-Erythrose 4-phosphate + H2O <=> 2-Dehydro-3-deoxy-D-arabino-heptonate 7-phosphate + Orthophosphate (R01826, EC 2.5.1.54). Catalysed by 3-deoxy-7-phosphoheptulonate synthase: H9Q79_00900; 3-deoxy-7-phosphoheptulonate synthase: aroF (H9Q79_05240).
2) 2-Dehydro-3-deoxy-D-arabino-heptonate 7-phosphate <=> 3-Dehydroquinate. 2-Dehydro-3-deoxy-D-arabino-heptonate 7-phosphate <=> 3-Dehydroquinate + Orthophosphate (R03083, EC 4.2.3.4). Catalysed by 3-dehydroquinate synthase: aroB (H9Q79_04665).
3) 3-Dehydroquinate <=> 3-Dehydroshikimate. 3-Dehydroquinate <=> 3-Dehydroshikimate + H2O (R03084, EC 4.2.1.10). Catalysed by 3-dehydroquinate dehydratase I: aroD (H9Q79_10305).
4) 3-Dehydroshikimate <=> Shikimate. Reaction R02413. No gene is listed for this step.
5) Shikimate <=> Shikimate 3-phosphate. ATP + Shikimate <=> ADP + Shikimate 3-phosphate (R02412, EC 2.7.1.71). Catalysed by shikimate kinase: H9Q79_01460, H9Q79_14420.
6) Shikimate 3-phosphate <=> 5-O-(1-Carboxyvinyl)-3-phosphoshikimate. Phosphoenolpyruvate + Shikimate 3-phosphate <=> Orthophosphate + 5-O-(1-Carboxyvinyl)-3-phosphoshikimate (R03460, EC 2.5.1.19). Catalysed by 3-phosphoshikimate 1-carboxyvinyltransferase: aroA (H9Q79_05250).
7) 5-O-(1-Carboxyvinyl)-3-phosphoshikimate <=> Chorismate. 5-O-(1-Carboxyvinyl)-3-phosphoshikimate <=> Chorismate + Orthophosphate (R01714, EC 4.2.3.5). Catalysed by chorismate synthase: aroC (H9Q79_16805).

Threonine biosynthesis, aspartate => homoserine => threonine (module M00018, partly present):
1) L-Aspartate <=> 4-Phospho-L-aspartate. Reaction R00480 (H9Q79_05555), as in step 1 of module M00527.
2) 4-Phospho-L-aspartate <=> L-Aspartate 4-semialdehyde. Reaction R02291 (asd), as in step 2 of module M00527.
3) L-Aspartate 4-semialdehyde <=> L-Homoserine. L-Homoserine + NAD+ <=> L-Aspartate 4-semialdehyde + NADH + H+ (R01773, EC 1.1.1.3). Catalysed by homoserine dehydrogenase: H9Q79_02170, H9Q79_15060. Alternatively: L-Homoserine + NADP+ <=> L-Aspartate 4-semialdehyde + NADPH + H+ (R01775, EC 1.1.1.3). Catalysed by homoserine dehydrogenase: H9Q79_02170, H9Q79_15060.
4) L-Homoserine <=> O-Phospho-L-homoserine. Reaction R01771. No gene is listed for this step.
5) O-Phospho-L-homoserine <=> L-Threonine. O-Phospho-L-homoserine + H2O <=> L-Threonine + Orthophosphate (R01466, EC 4.2.3.1). Catalysed by threonine synthase: H9Q79_03855.

Ornithine-ammonia cycle (module M00978, partly present):
1) Ammonia <=> L-Glutamine. ATP + L-Glutamate + Ammonia <=> ADP + Orthophosphate + L-Glutamine (R00253, EC 6.3.1.2). Catalysed by glutamine synthetase: glnA (H9Q79_04300), H9Q79_08680, glnA (H9Q79_17160).
2) L-Glutamine <=> Carbamoyl phosphate. 2 ATP + L-Glutamine + HCO3- + H2O <=> 2 ADP + Orthophosphate + L-Glutamate + Carbamoyl phosphate (R00575, EC 6.3.5.5). Catalysed by carbamoyl-phosphate synthase large subunit: carB (H9Q79_06580), carB (H9Q79_07165); carbamoyl-phosphate synthase small subunit: H9Q79_06585.
3) Carbamoyl phosphate <=> L-Citrulline. Carbamoyl phosphate + L-Ornithine <=> Orthophosphate + L-Citrulline (R01398, EC 2.1.3.3). Catalysed by ornithine carbamoyltransferase: argF (H9Q79_12250).
4) L-Citrulline <=> N-(L-Arginino)succinate. ATP + L-Citrulline + L-Aspartate <=> AMP + Diphosphate + N-(L-Arginino)succinate (R01954, EC 6.3.4.5). Catalysed by argininosuccinate synthase: H9Q79_08595.
5) N-(L-Arginino)succinate <=> L-Arginine. N-(L-Arginino)succinate <=> Fumarate + L-Arginine (R01086, EC 4.3.2.1). Catalysed by argininosuccinate lyase: argH (H9Q79_02545).
6) L-Arginine <=> CO2 + Ammonia. Reaction R13308. No gene is listed for this step.

Trehalose biosynthesis, D-glucose-1P => trehalose (module M00565, partly present):
1) D-Glucose 1-phosphate <=> ADP-glucose. ATP + D-Glucose 1-phosphate <=> Diphosphate + ADP-glucose (R00948, EC 2.7.7.27). Catalysed by glucose-1-phosphate adenylyltransferase: H9Q79_16125, glgD (H9Q79_16130).
2) ADP-glucose <=> Amylose. ADP-glucose + Amylose <=> ADP + Amylose (R02421, EC 2.4.1.21). Catalysed by starch synthase: glgA (H9Q79_00175).
3) Amylose <=> Starch (R02110, EC 2.4.1.18). Catalysed by 1,4-alpha-glucan branching enzyme: glgB (H9Q79_01820), glgB (H9Q79_13545).
4) Starch <=> Maltodextrin. Starch + n H2O <=> (n+1) Maltodextrin (R11261, EC 3.2.1.68). Catalysed by isoamylase: H9Q79_04365, H9Q79_05570.
5) Maltodextrin <=> 1-alpha-D-[(1->4)-alpha-D-Glucosyl](n-1)-alpha-D-glucopyranoside. Reaction R01824. No gene is listed for this step.
6) 1-alpha-D-[(1->4)-alpha-D-Glucosyl](n-1)-alpha-D-glucopyranoside <=> alpha,alpha-Trehalose. Reaction R11256. No gene is listed for this step.

Phenylalanine biosynthesis, chorismate => phenylpyruvate => phenylalanine (module M00024, partly present):
1) Chorismate <=> Prephenate (R01715, EC 5.4.99.5). Catalysed by chorismate mutase: H9Q79_15055; chorismate mutase / prephenate dehydratase: pheA (H9Q79_03555).
2) Prephenate <=> Phenylpyruvate. Prephenate <=> Phenylpyruvate + H2O + CO2 (R01373, EC 4.2.1.51). Catalysed by chorismate mutase / prephenate dehydratase: pheA.
3) Phenylpyruvate <=> L-Phenylalanine. L-Phenylalanine + 2-Oxoglutarate <=> Phenylpyruvate + L-Glutamate (R00694, EC 2.6.1.1, 2.6.1.9). Catalysed by aspartate aminotransferase: H9Q79_03375, H9Q79_12495; histidinol-phosphate aminotransferase: H9Q79_07420, H9Q79_15180; aspartate aminotransferase: H9Q79_15495.

C10-C20 isoprenoid biosynthesis, bacteria (module M00364, partly present):
1) Dimethylallyl diphosphate + Isopentenyl diphosphate <=> Geranyl diphosphate. Dimethylallyl diphosphate + Isopentenyl diphosphate <=> Diphosphate + Geranyl diphosphate (R01658, EC 2.5.1.1). Catalysed by geranylgeranyl diphosphate synthase, type II: H9Q79_18105.
2) Geranyl diphosphate + Isopentenyl diphosphate <=> trans,trans-Farnesyl diphosphate. Geranyl diphosphate + Isopentenyl diphosphate <=> Diphosphate + trans,trans-Farnesyl diphosphate (R02003, EC 2.5.1.10). Catalysed by geranylgeranyl diphosphate synthase, type II: H9Q79_18105.
3) trans,trans-Farnesyl diphosphate + Isopentenyl diphosphate <=> Geranylgeranyl diphosphate. trans,trans-Farnesyl diphosphate + Isopentenyl diphosphate <=> Diphosphate + Geranylgeranyl diphosphate (R02061, EC 2.5.1.29). Catalysed by geranylgeranyl diphosphate synthase, type II: H9Q79_18105.

Further reactions:
* Acetyl-CoA <=> Acetoacetyl-CoA. 2 Acetyl-CoA <=> CoA + Acetoacetyl-CoA (R00238, EC 2.3.1.9). Catalysed by acetyl-CoA C-acetyltransferase: H9Q79_05295, H9Q79_15240.
* trans-Anhydromevalonate 5-phosphate <=> Isopentenyl phosphate. trans-Anhydromevalonate 5-phosphate <=> Isopentenyl phosphate + CO2 (R12895, EC 4.1.1.126). Catalysed by flavin prenyltransferase: H9Q79_14500.
* 2-Phosphoglycolate <=> Glycolate. 2-Phosphoglycolate + H2O <=> Glycolate + Orthophosphate (R01334, EC 3.1.3.18). Catalysed by phosphoglycolate phosphatase: H9Q79_01315, H9Q79_01430, H9Q79_09970, H9Q79_11520.
* Glycine <=> L-Serine. 5,10-Methylenetetrahydrofolate + Glycine + H2O <=> Tetrahydrofolate + L-Serine (R00945, EC 2.1.2.1). Catalysed by glycine hydroxymethyltransferase: H9Q79_16650.
* Glycine <=> Ammonia. Glycine + Tetrahydrofolate + NAD+ <=> 5,10-Methylenetetrahydrofolate + Ammonia + CO2 + NADH + H+ (R01221, EC 1.4.1.27). Catalysed by dihydrolipoyl dehydrogenase: lpdA (H9Q79_05315), lpdA (H9Q79_06970).
* 4-Hydroxy-3-polyprenylbenzoate <=> 2-Polyprenylphenol. 2-Polyprenylphenol + CO2 <=> 4-Hydroxy-3-polyprenylbenzoate (R04985, EC 4.1.1.98). Catalysed by flavin prenyltransferase: H9Q79_14500.
* D-Mannose 6-phosphate <=> D-Mannose 1-phosphate (R01818, EC 5.4.2.8). Catalysed by phosphomannomutase / phosphoglucomutase: H9Q79_11580.
* Anthraniloyl-CoA <=> 2-Methylquinolin-4-ol. Anthraniloyl-CoA + 2 Malonyl-CoA <=> 2-Methylquinolin-4-ol + 3 CO2 + 3 CoA (R12049, EC 2.3.1.-). Catalysed by acyl carrier protein: acpP (H9Q79_02345), acpP (H9Q79_02495), H9Q79_09855.
* Indoleglycerol phosphate <=> Indole. Indoleglycerol phosphate <=> Indole + D-Glyceraldehyde 3-phosphate (R02340, EC 4.2.1.20). Catalysed by tryptophan synthase alpha chain: H9Q79_00560; tryptophan synthase beta chain: trpB; tryptophan synthase beta chain: H9Q79_03735.
* L-Methionine <=> S-Adenosyl-L-methionine. Orthophosphate + Diphosphate + S-Adenosyl-L-methionine <=> ATP + L-Methionine + H2O (R00177, EC 2.5.1.6). Catalysed by S-adenosylmethionine synthetase: H9Q79_14460.
* Acetyl-CoA + Oxaloacetate <=> Citrate. Citrate + CoA <=> Acetyl-CoA + H2O + Oxaloacetate (R00351, EC 2.3.3.3, 2.3.3.5). Catalysed by 2-methylcitrate synthase: H9Q79_03025, H9Q79_06420; citrate (Re)-synthase: H9Q79_04335.
* 2-Dehydropantoate <=> (R)-Pantoate. (R)-Pantoate + NADP+ <=> 2-Dehydropantoate + NADPH + H+ (R02472, EC 1.1.1.169). Catalysed by 2-dehydropantoate 2-reductase: H9Q79_06135.
* L-Arogenate <=> L-Phenylalanine. L-Arogenate <=> L-Phenylalanine + H2O + CO2 (R00691, EC 4.2.1.51). Catalysed by chorismate mutase / prephenate dehydratase: pheA.
* L-Glutamate + L-Cysteine => gamma-L-Glutamyl-L-cysteine. ATP + L-Glutamate + L-Cysteine <=> ADP + Orthophosphate + gamma-L-Glutamyl-L-cysteine (R00894, EC 6.3.2.2). Catalysed by glutamate---cysteine ligase: H9Q79_02970.
* trans,trans-Farnesyl diphosphate <=> di-trans,poly-cis-Undecaprenyl diphosphate. trans,trans-Farnesyl diphosphate + 8 Isopentenyl diphosphate <=> di-trans,poly-cis-Undecaprenyl diphosphate + 8 Diphosphate (R06447, EC 2.5.1.31). Catalysed by undecaprenyl diphosphate synthase: uppS (H9Q79_05535).
